filtered-Reactions.tbl (DriesClose/Validation-PaRMMoSaHN): glycolysis II (from fructose 6-phosphate)
Organism: an organism or community that the file does not name
38 reactions and 13 genes.

1. 2-phospho-D-glycerate hydro-lyase (phosphoenolpyruvate-forming), EC 4.2.1.11
   2-Phospho-D-glycerate <=> H2O + Phosphoenolpyruvate  (cytosol)
   Genes: KDHFCO_01500 or KDHFCO_01505 or KDHFCO_03280

2. ATP:pyruvate 2-O-phosphotransferase, EC 2.7.1.40
   H+ + ADP + Phosphoenolpyruvate => Pyruvate + ATP  (cytosol)
   Genes: KDHFCO_05865

3. GTP:pyruvate 2-O-phosphotransferase, EC 2.7.1.40
   H+ + Phosphoenolpyruvate + GDP => Pyruvate + GTP  (cytosol)
   Genes: KDHFCO_05865

4. CTP:pyruvate 2-O-phosphotransferase, EC 2.7.1.40
   H+ + Phosphoenolpyruvate + CDP => Pyruvate + CTP  (cytosol)
   Genes: KDHFCO_05865

5. CTP:D-fructose-6-phosphate 1-phosphotransferase, EC 2.7.1.11
   CTP + D-fructose-6-phosphate => H+ + CDP + D-fructose-1,6-bisphosphate  (cytosol)
   Genes: KDHFCO_05860

6. D-Fructose-1,6-bisphosphate 1-phosphohydrolase, EC 3.1.3.11
   H2O + D-fructose-1,6-bisphosphate => Phosphate + D-fructose-6-phosphate  (cytosol)
   Genes: KDHFCO_01395

7. ATP:D-fructose-6-phosphate 1-phosphotransferase, EC 2.7.1.11
   ATP + D-fructose-6-phosphate => H+ + ADP + D-fructose-1,6-bisphosphate  (cytosol)
   Genes: KDHFCO_05860

8. D-fructose-1,6-bisphosphate D-glyceraldehyde-3-phosphate-lyase (glycerone-phosphate-forming), EC 4.1.2.13, 4.1.2.7
   D-fructose-1,6-bisphosphate <=> Glycerone-phosphate + Glyceraldehyde3-phosphate  (cytosol)
   Genes: KDHFCO_11230

9. D-glyceraldehyde-3-phosphate aldose-ketose-isomerase, EC 5.3.1.1
   Glyceraldehyde3-phosphate <=> Glycerone-phosphate  (cytosol)
   Genes: KDHFCO_07435

10. Sedoheptulose 1,7-bisphosphate D-glyceraldehyde-3-phosphate-lyase, EC 4.1.2.13, 4.1.2.7
   Sedoheptulose 1,7-bisphosphate <=> Glycerone-phosphate + D-Erythrose4-phosphate  (cytosol)
   Genes: KDHFCO_11230

11. D-Fructose 1-phosphate D-glyceraldehyde-3-phosphate-lyase, EC 4.1.2.13, 4.1.2.7
   D-fructose-1-phosphate <=> Glycerone-phosphate + D-Glyceraldehyde  (cytosol)
   Genes: KDHFCO_11230

12. beta-D-fructose-1,6-bisphosphate D-glyceraldehyde-3-phosphate-lyase (glycerone-phosphate-forming), EC 4.1.2.13, 4.1.2.7
   1,6-di-O-phosphonato-beta-D-fructofuranose <=> Glycerone-phosphate + Glyceraldehyde3-phosphate  (cytosol)
   Genes: KDHFCO_11230

13. D-Glyceraldehyde-3-phosphate:NAD+ oxidoreductase(phosphorylating), EC 1.2.1.12
   Phosphate + NAD + Glyceraldehyde3-phosphate <=> H+ + NADH + 1,3-Bisphospho-D-glycerate  (cytosol)
   Genes: KDHFCO_02840 or KDHFCO_13210

14. ATP:3-phospho-D-glycerate 1-phosphotransferase, EC 2.7.2.3
   ATP + 3-Phosphoglycerate <=> ADP + 1,3-Bisphospho-D-glycerate  (cytosol)
   Genes: KDHFCO_01325

15. UTP:D-fructose-6-phosphate 1-phosphotransferase, EC 2.7.1.11
   UTP + D-fructose-6-phosphate => H+ + UDP + D-fructose-1,6-bisphosphate  (cytosol)
   Genes: KDHFCO_05860

16. ITP:D-fructose-6-phosphate 1-phosphotransferase, EC 2.7.1.11
   ITP + D-fructose-6-phosphate => H+ + IDP + D-fructose-1,6-bisphosphate  (cytosol)
   Genes: KDHFCO_05860

17. ITP:pyruvate 2-O-phosphotransferase, EC 2.7.1.40
   H+ + Phosphoenolpyruvate + IDP => Pyruvate + ITP  (cytosol)
   Genes: KDHFCO_05865

18. ITP:Sedoheptulose 7-phosphate 1-phosphotransferase, EC 2.7.1.11
   ITP + Sedoheptulose7-phosphate => H+ + IDP + Sedoheptulose 1,7-bisphosphate  (cytosol)
   Genes: KDHFCO_05860

19. ITP:D-Tagatose 6-phosphate 1-phosphotransferase, EC 2.7.1.11
   ITP + D-Tagatose 6-phosphate => H+ + IDP + D-Tagatose 1,6-biphosphate  (cytosol)
   Genes: KDHFCO_05860

20. ITP:D-fructose-6-phosphate 1-phosphotransferase, EC 2.7.1.11
   ITP + 6-O-phosphonato-beta-D-fructofuranose => H+ + IDP + 1,6-di-O-phosphonato-beta-D-fructofuranose  (cytosol)
   Genes: KDHFCO_05860

21. beta-D-Fructose 1,6-bisphosphate 1-phosphohydrolase, EC 3.1.3.11
   H2O + 1,6-di-O-phosphonato-beta-D-fructofuranose => Phosphate + 6-O-phosphonato-beta-D-fructofuranose  (cytosol)
   Genes: KDHFCO_01395

22. CTP:D-fructose-6-phosphate 1-phosphotransferase, EC 2.7.1.11
   CTP + 6-O-phosphonato-beta-D-fructofuranose => H+ + CDP + 1,6-di-O-phosphonato-beta-D-fructofuranose  (cytosol)
   Genes: KDHFCO_05860

23. Fructose-bisphosphatase, EC 3.1.3.11
   H2O + 1,6-di-O-phosphonato-beta-D-fructofuranose => Phosphate + D-fructose-6-phosphate  (cytosol)
   Genes: KDHFCO_01395

24. UTP:D-fructose-6-phosphate 1-phosphotransferase, EC 2.7.1.11
   UTP + 6-O-phosphonato-beta-D-fructofuranose => H+ + UDP + 1,6-di-O-phosphonato-beta-D-fructofuranose  (cytosol)
   Genes: KDHFCO_05860

25. ATP:D-fructose-6-phosphate 1-phosphotransferase, EC 2.7.1.11
   ATP + 6-O-phosphonato-beta-D-fructofuranose => H+ + ADP + 1,6-di-O-phosphonato-beta-D-fructofuranose  (cytosol)
   Genes: KDHFCO_05860

26. CTP:Sedoheptulose 7-phosphate 1-phosphotransferase, EC 2.7.1.11
   CTP + Sedoheptulose7-phosphate => H+ + CDP + Sedoheptulose 1,7-bisphosphate  (cytosol)
   Genes: KDHFCO_05860

27. CTP:D-Tagatose 6-phosphate 1-phosphotransferase, EC 2.7.1.11
   CTP + D-Tagatose 6-phosphate => H+ + CDP + D-Tagatose 1,6-biphosphate  (cytosol)
   Genes: KDHFCO_05860

28. UTP:pyruvate 2-O-phosphotransferase, EC 2.7.1.40
   H+ + UDP + Phosphoenolpyruvate => Pyruvate + UTP  (cytosol)
   Genes: KDHFCO_05865

29. UTP:Sedoheptulose 7-phosphate 1-phosphotransferase, EC 2.7.1.11
   UTP + Sedoheptulose7-phosphate => H+ + UDP + Sedoheptulose 1,7-bisphosphate  (cytosol)
   Genes: KDHFCO_05860

30. UTP:D-Tagatose 6-phosphate 1-phosphotransferase, EC 2.7.1.11
   UTP + D-Tagatose 6-phosphate => H+ + UDP + D-Tagatose 1,6-biphosphate  (cytosol)
   Genes: KDHFCO_05860

31. dATP:pyruvate 2-O-phosphotransferase, EC 2.7.1.40
   H+ + Phosphoenolpyruvate + dADP => Pyruvate + dATP  (cytosol)
   Genes: KDHFCO_05865

32. dGTP:pyruvate 2-O-phosphotransferase, EC 2.7.1.40
   H+ + Phosphoenolpyruvate + dGDP => Pyruvate + dGTP  (cytosol)
   Genes: KDHFCO_05865

33. NTP:pyruvate O2-phosphotransferase, EC 2.7.1.40
   H+ + Phosphoenolpyruvate + NDP => Pyruvate + NTP  (cytosol)
   Genes: KDHFCO_05865

34. 2,3-bisphospho-D-glycerate 2-phosphohydrolase, EC 5.4.2.11, 3.1.3.13
   H2O + DPG => Phosphate + 2 H+ + 3-Phosphoglycerate  (cytosol)
   Genes: KDHFCO_01880

35. 2-Phospho-D-glycerate 2,3-phosphomutase, EC 5.4.2.11, 3.1.3.13
   2-Phospho-D-glycerate <=> 3-Phosphoglycerate  (cytosol)
   Genes: KDHFCO_01880

36. ATP:Sedoheptulose 7-phosphate 1-phosphotransferase, EC 2.7.1.11
   ATP + Sedoheptulose7-phosphate => H+ + ADP + Sedoheptulose 1,7-bisphosphate  (cytosol)
   Genes: KDHFCO_05860

37. ATP:D-tagatose-6-phosphate 1-phosphotransferase, EC 2.7.1.11
   ATP + D-Tagatose 6-phosphate => H+ + ADP + D-Tagatose 1,6-biphosphate  (cytosol)
   Genes: KDHFCO_05860 or KDHFCO_08145

38. 3-Phospho-D-erythronate hydro-lyase, EC 4.2.1.11
   3-Phospho-D-erythronate <=> H2O + Phosphoenol-4-deoxy-3-tetrulosonate  (cytosol)
   Genes: KDHFCO_01500 or KDHFCO_01505 or KDHFCO_03280

Genes: KDHFCO_05865, KDHFCO_01500, KDHFCO_01505, KDHFCO_03280, KDHFCO_05860, KDHFCO_01395, KDHFCO_07435, KDHFCO_02840, KDHFCO_13210, KDHFCO_11230, KDHFCO_01325, KDHFCO_01880, KDHFCO_08145